Fructose and mannose metabolism in Mycoplasmoides genitalium G37
Subsystem of 243273.25 (emmamglass/ProbioticsAndWomensHealth), a genome-scale metabolic model of Mycoplasmoides genitalium G37. It holds 6 reactions and 6 genes.
The model file names no subsystems; reactions are grouped by the subsystem or pathway that their identifiers have in BiGG, VMH, KEGG or MetaCyc, so a group may be only a fragment of its pathway.
Identifiers like mge:MG_053 are KEGG genes, often of other species, which seem to stand in for this genome's matching genes.

1. D-Mannose 6-phosphate 1,6-phosphomutase, EC 5.4.2.8
   D-Mannose1-phosphate <-> D-mannose-6-phosphate  (cytosol)
   Genes: mge:MG_053

2. Protein-N(pai)-phosphohistidine:sugar N(pai)-phosphotransferase, EC 2.7.1.69
   D-Fructose + Protein N-pros-phosphohistidine <-> D-fructose-1-phosphate + Protein histidine  (cytosol)
   Genes: mge:MG_062

3. D-Fructose 1-phosphate D-glyceraldehyde-3-phosphate-lyase, EC 4.1.2.13
   D-fructose-1-phosphate <-> D-Glyceraldehyde + Glycerone-phosphate  (cytosol)
   Genes: mge:MG_023

4. Fructose-1-Phosphate Kinase, EC 2.7.1.56
   ATP + D-fructose-1-phosphate <-> ADP + H+ + D-fructose-1,6-bisphosphate  (cytosol)
   Genes: mge:MG_063

5. Protein-N(pai)-phosphohistidine:sugar N(pai)-phosphotransferase, EC 2.7.1.69
   D-Mannitol + Protein N-pros-phosphohistidine <-> 1-O-phosphonato-D-mannitol + Protein histidine  (cytosol)
   Genes: dat:HRM2_08670

6. D-Allose-6-Phosphate Aldose-Ketose-Isomerase, EC 5.3.1.-
   D-Allose 6-phosphate <-> Allulose 6-phosphate  (cytosol)
   Genes: mge:MG_396

Genes: mge:MG_053, mge:MG_062, dat:HRM2_08670, mge:MG_023, mge:MG_396, mge:MG_063